Pathway: C5-Branched dibasic acid metabolism - Listeria monocytogenes Finland 1998
KEGG pathway lms00660
Organism: Listeria monocytogenes Finland 1998 (Prokaryotes > Bacteria > Bacilli > Listeria)
Projected from a reference pathway through KEGG orthologs, so not all of it need apply to this organism.
Class: Metabolism > Carbohydrate metabolism

[Isoleucine biosynthesis, pyruvate => 2-oxobutanoate (module M00535, partly present)]
Step 1: Pyruvate => (R)-2-Methylmalate. Reaction R07399. No gene is listed for this step.
Step 2: (R)-2-Methylmalate <=> 2-Methylmaleate. (R)-2-Methylmalate <=> 2-Methylmaleate + H2O (R03896, EC 4.2.1.35). Catalysed by 3-isopropylmalate/(R)-2-methylmalate dehydratase large subunit: LMLG_0442; 3-isopropylmalate/(R)-2-methylmalate dehydratase small subunit: LMLG_0441.
Step 3: 2-Methylmaleate <=> D-erythro-3-Methylmalate. 2-Methylmaleate + H2O <=> D-erythro-3-Methylmalate (R03898, EC 4.2.1.35). Catalysed by 3-isopropylmalate/(R)-2-methylmalate dehydratase large subunit: LMLG_0442; 3-isopropylmalate/(R)-2-methylmalate dehydratase small subunit: LMLG_0441.
Step 4: D-erythro-3-Methylmalate <=> 2-Oxobutanoate. 2-Oxobutanoate + CO2 + NADH + H+ <=> D-erythro-3-Methylmalate + NAD+ (R00994, EC 1.1.1.85). Catalysed by 3-isopropylmalate dehydrogenase: LMLG_0443.

[Further reactions]
- Pyruvate => (S)-2-Acetolactate. (S)-2-Acetolactate + CO2 <=> 2 Pyruvate (R00226, EC 2.2.1.6). Catalysed by acetolactate synthase I/II/III large subunit: LMLG_0425, LMLG_0447; acetolactate synthase I/III small subunit: LMLG_0446.
- (S)-2-Acetolactate => (R)-Acetoin. (S)-2-Acetolactate <=> (R)-Acetoin + CO2 (R02948, EC 4.1.1.5). Catalysed by acetolactate decarboxylase: LMLG_0439.

[Compounds on the reference map, across all species]
Pyruvate; Acetyl-CoA; L-Glutamate; 2-Oxoglutarate; Acetate; Glyoxylate; Propanoyl-CoA; 2-Oxobutanoate; cis-Aconitate; Itaconate; Itaconyl-CoA; 4-Methylene-L-glutamate; (R)-Acetoin; (3S)-Citramalyl-CoA; 4-Methylene-L-glutamine; Mesaconate; 2-Methylmaleate; trans-Aconitate; (R)-2-Methylmalate; (S)-2-Methylmalate; 2-Hydroxyglutarate; Propanoyl phosphate; L-threo-3-Methylaspartate; (S)-2-Acetolactate; L-erythro-3-Methylmalyl-CoA; 2-Methylfumaryl-CoA; L-threo-3-Methylmalate; Methyloxaloacetate; D-threo-3-Methylmalate; D-erythro-3-Methylmalate; Parapyruvate; 4-Hydroxy-4-methylglutamate; 4-Methylene-2-oxoglutarate; 4-Methyl-L-glutamate; 2-Hydroxyparaconate

[Related pathways]
- Glycolysis / Gluconeogenesis; Citrate cycle (TCA cycle); Alanine, aspartate and glutamate metabolism; Valine, leucine and isoleucine biosynthesis; Pyruvate metabolism; Propanoate metabolism; Nicotinate and nicotinamide metabolism
